Path2Models BMID000000140489: Glycerolipid metabolism
Organism: Cyclobacterium marinum (strain ATCC 25205 / DSM 745)
8 reactions and 12 genes.
The model assigns no subsystems; reactions are grouped by the KEGG pathway of their KEGG reaction, so a group may be only a fragment of its pathway. Arrows are two-way because the pipeline did not curate directions.

- H(+) + 3-phospho-D-glycerate + ADP <=> D-glycerate + ATP in the intracellular. ATP:(R)-glycerate 3-phosphotransferase (EC 2.7.1.31), encoded by Cycma_3222 or MetaCyc_GHDK_3264_MONOMER.
- H2O + D-glyceraldehyde + NAD(+) <=> 2 H(+) + NADH(2-) + D-glycerate in the intracellular. D-Glyceraldehyde:NAD+ oxidoreductase (EC 1.2.1.3), encoded by Cycma_0478 or Cycma_3926.
- a 1,2-diacylglycerol-3-phosphate + CoA <=> 1-acyl-sn-glycerol 3-phosphate + acyl-CoA in the intracellular. acyl-CoA:1-acyl-sn-glycerol-3-phosphate 2-O-acyltransferase (EC 2.3.1.51), encoded by Cycma_1004 or MetaCyc_GHDK_1011_MONOMER.
- CoA + 1-acyl-sn-glycerol 3-phosphate <=> acyl-CoA + sn-glycerol 3-phosphate(2-) in the intracellular. acyl-CoA:sn-glycerol-3-phosphate 1-O-acyltransferase (EC 2.3.1.15), encoded by Cycma_2741 or MetaCyc_GHDK_2772_MONOMER.
- H(+) + sn-glycerol 3-phosphate(2-) + ADP <=> ATP + alditol in the intracellular. ATP:glycerol 3-phosphotransferase (EC 2.7.1.30), encoded by Cycma_2405 or MetaCyc_GHDK_2429_MONOMER.
- H(+) + D-glyceraldehyde + NADPH <=> NADP(+) + alditol in the intracellular. Glycerol:NADP+ oxidoreductase (EC 1.1.1.1, 1.1.1.2, 1.1.1.21, 1.1.1.72), encoded by Cycma_3529.
- H2O + sn-glycerol 3-phosphate(2-) <=> alditol + phosphate in the intracellular. sn-glycerol-3-phosphate phosphohydrolase (EC 3.1.3.21), encoded by Cycma_2405.
- H(+) + a 1,2-diacylglycerol-3-phosphate + ADP <=> ATP + 1,2-diacyl-sn-glycerol in the intracellular. ATP:1,2-diacylglycerol 3-phosphotransferase (EC 2.7.1.107), encoded by MetaCyc_GHDK_5064_MONOMER.